Atrazine degradation in Levilactobacillus brevis
Subsystem of Lactobacillus brevis TMW 1.6 (Tjmoutinho/Lactobacillus), a genome-scale metabolic model of Levilactobacillus brevis. It holds 4 reactions and 3 genes.
The model file names no subsystems; reactions are grouped by the subsystem or pathway that their identifiers have in BiGG, VMH, KEGG or MetaCyc, so a group may be only a fragment of its pathway.

1. rxn04779, EC 3.5.4.-
   H2O + H+ + Cyromazine <-> NH3 + N-Cyclopropylammeline  (cytosol)
   Genes: 1580__SBML_DOT3SBML_DOT__peg_._515

2. rxn04780, EC 3.5.4.-
   H2O + H+ + N-Cyclopropylammeline <-> NH3 + N-Cyclopropylammelide  (cytosol)
   Genes: 1580__SBML_DOT3SBML_DOT__peg_._515

3. rxn04781, EC 3.5.4.-
   H2O + H+ + N-Cyclopropylammelide <-> Cyanuric acid + Cyclopropylamine  (cytosol)
   Genes: 1580__SBML_DOT3SBML_DOT__peg_._515

4. biuret amidohydrolase, EC 3.5.1.84
   H2O + Biuret <-> NH3 + Allophanate  (cytosol)
   Genes: 1580__SBML_DOT3SBML_DOT__peg_._1901 or 1580__SBML_DOT3SBML_DOT__peg_._530